A KEGG organism pathway
Organism: Enterobacter sp. R4-368 (Prokaryotes > Bacteria > Enterobacteria > Enterobacter)
Genes are placed on KEGG's reference pathway by orthology. The organism may not use every step.

[Reactions]
- Propenoyl-CoA <=> 3-Hydroxypropionyl-CoA. 3-Hydroxypropionyl-CoA <=> Propenoyl-CoA + H2O (R03045, EC 4.2.1.17). Catalysed by 3-hydroxyacyl-CoA dehydrogenase / enoyl-CoA hydratase / 3-hydroxybutyryl-CoA epimerase: fadJ (H650_07570); 3-hydroxyacyl-CoA dehydrogenase / enoyl-CoA hydratase / 3-hydroxybutyryl-CoA epimerase / enoyl-CoA isomerase: fadB (H650_16365).
- (R)-Methylmalonyl-CoA <=> Succinyl-CoA (R00833, EC 5.4.99.2). Catalysed by methylmalonyl-CoA mutase: H650_21240.
- (Z)-But-2-ene-1,2,3-tricarboxylate <=> (2S,3R)-3-Hydroxybutane-1,2,3-tricarboxylate. (2S,3R)-3-Hydroxybutane-1,2,3-tricarboxylate <=> (Z)-But-2-ene-1,2,3-tricarboxylate + H2O (R04425, EC 4.2.1.99). Catalysed by aconitate hydratase 2 / 2-methylisocitrate dehydratase: H650_19430; aconitate hydratase A / 2-methylisocitrate dehydratase: H650_01920.
- (2S,3R)-3-Hydroxybutane-1,2,3-tricarboxylate <=> Succinate. (2S,3R)-3-Hydroxybutane-1,2,3-tricarboxylate <=> Pyruvate + Succinate (R00409, EC 4.1.3.30). Catalysed by isocitrate/methylisocitrate lyase: H650_16660.
- Propanoyl-CoA <=> Propionyladenylate. Propionyladenylate + CoA <=> AMP + Propanoyl-CoA (R00926, EC 6.2.1.1). Catalysed by acetyl-CoA synthetase: H650_17140.
- Propionyladenylate <=> Propanoate. ATP + Propanoate <=> Diphosphate + Propionyladenylate (R01354, EC 6.2.1.1). Catalysed by acetyl-CoA synthetase: H650_17140.
- Propanoyl phosphate <=> Propanoyl-CoA. Propanoyl-CoA + Orthophosphate <=> Propanoyl phosphate + CoA (R00921, EC 2.3.1.8). Catalysed by phosphate acetyltransferase: H650_07360.
- Propanoyl-CoA => Succinyl-CoA. Propanoyl-CoA + Succinate <=> Succinyl-CoA + Propanoate (R11773, EC 2.8.3.27). Catalysed by propionyl-CoA:succinyl-CoA transferase: H650_21255.
- 2-Oxobutanoate <=> Propanoyl-CoA. 2-Oxobutanoate + CoA <=> Propanoyl-CoA + Formate (R06987, EC 2.3.1.54). Catalysed by formate C-acetyltransferase: H650_23345.
- Enzyme N6-(dihydrolipoyl)lysine => Enzyme N6-(lipoyl)lysine. Enzyme N6-(dihydrolipoyl)lysine + NAD+ <=> Enzyme N6-(lipoyl)lysine + NADH + H+ (R07618, EC 1.8.1.4). Catalysed by dihydrolipoyl dehydrogenase: H650_19415.
- Propanoate <=> Propanoyl phosphate. ATP + Propanoate <=> ADP + Propanoyl phosphate (R01353, EC 2.7.2.1). Catalysed by acetate kinase: H650_07355.
- Propenoyl-CoA => Propanoyl-CoA. Propanoyl-CoA + NADP+ <=> Propenoyl-CoA + NADPH + H+ (R00919, EC 1.3.1.-). Catalysed by acrylyl-CoA reductase (NADPH): H650_05685.
- beta-Alanine <=> 3-Oxopropanoate. beta-Alanine + 2-Oxoglutarate <=> 3-Oxopropanoate + L-Glutamate (R00908, EC 2.6.1.19). Catalysed by 4-aminobutyrate aminotransferase: H650_13650.
- Acetyl-CoA => Malonyl-CoA. ATP + Acetyl-CoA + HCO3- <=> ADP + Orthophosphate + Malonyl-CoA (R00742, EC 6.4.1.2). Catalysed by acetyl-CoA carboxylase, biotin carboxylase subunit: H650_12760; acetyl-CoA carboxylase carboxyl transferase subunit alpha: H650_19705; acetyl-CoA carboxylase carboxyl transferase subunit beta: H650_07480; acetyl-CoA carboxylase biotin carboxyl carrier protein: H650_12755.
- (S)-Methylmalonyl-CoA => Propanoyl-CoA. (S)-Methylmalonyl-CoA <=> Propanoyl-CoA + CO2 (R00923, EC 4.1.1.-). Catalysed by methylmalonyl-CoA decarboxylase: H650_21250.
- Succinate <=> Succinyl-CoA. ATP + Succinate + CoA <=> ADP + Orthophosphate + Succinyl-CoA (R00405, EC 6.2.1.5). Catalysed by succinyl-CoA synthetase alpha subunit: H650_22350; succinyl-CoA synthetase beta subunit: sucC (H650_22345).
- 2-Hydroxybutanoic acid <=> 2-Oxobutanoate. 2-Hydroxybutanoic acid + NAD+ <=> 2-Oxobutanoate + NADH + H+ (R01000, EC 1.1.1.27). Catalysed by L-lactate dehydrogenase: H650_03395.
- Glycerone phosphate => Methylglyoxal. Glycerone phosphate <=> Methylglyoxal + Orthophosphate (R01016, EC 4.2.3.3). Catalysed by methylglyoxal synthase: mgsA (H650_23605).
- Methylglyoxal => Hydroxyacetone. Methylglyoxal + NADPH + H+ <=> Hydroxyacetone + NADP+ (R02528, EC 1.1.1.-). Catalysed by NADP-dependent alcohol dehydrogenase: H650_11530.
- Hydroxyacetone => Propane-1,2-diol. Propane-1,2-diol + NAD+ <=> Hydroxyacetone + NADH + H+ (R10717, EC 1.1.1.6). Catalysed by glycerol dehydrogenase: gldA (H650_15830).
- (S)-Lactaldehyde <=> Methylglyoxal. (S)-Lactaldehyde + NAD+ <=> Methylglyoxal + NADH + H+ (R10715, EC 1.1.1.6). Catalysed by glycerol dehydrogenase: gldA.

[Compounds on the reference map, across all species]
Acetyl-CoA; Succinate; Thiamin diphosphate; Malonyl-CoA; Succinyl-CoA; beta-Alanine; Propanoyl-CoA; 2-Oxobutanoate; Glycerone phosphate; Propanoate; (S)-Lactate; 3-Oxopropanoate; (S)-Lactaldehyde; Propanal; Acrylic acid; Methylglyoxal; Propane-1,2-diol; (S)-Methylmalonyl-CoA; Propynoate; Lactoyl-CoA; Propenoyl-CoA; 3-Hydroxypropanoate; (R)-Methylmalonyl-CoA; Methylmalonate; 2-Methylcitrate; beta-Alanyl-CoA; Propanoyl phosphate; (Z)-But-2-ene-1,2,3-tricarboxylate; (2S,3R)-3-Hydroxybutane-1,2,3-tricarboxylate; Hydroxyacetone; 3-Hydroxypropionyl-CoA; Propane-1-ol; Propionyladenylate; 2-Hydroxybutanoic acid; 3-Oxopropionyl-CoA; (S)-Methylmalonate semialdehyde; Enzyme N6-(lipoyl)lysine; Enzyme N6-(dihydrolipoyl)lysine; 2-(alpha-Hydroxypropyl)thiamine diphosphate; Enzyme N6-(S-propyldihydrolipoyl)lysine; 2-Methyl-trans-aconitate

Name of this pathway: Propanoate metabolism - Enterobacter sp. R4-368
KEGG pathway enr00640
Class: Metabolism > Carbohydrate metabolism

[Related pathways]
- Glycolysis / Gluconeogenesis; Citrate cycle (TCA cycle); Glycine, serine and threonine metabolism; Cysteine and methionine metabolism; Valine, leucine and isoleucine degradation; beta-Alanine metabolism; Pyruvate metabolism; C5-Branched dibasic acid metabolism; Pantothenate and CoA biosynthesis
